One subsystem of P3_B12 (Mvgnu/glyclact), a genome-scale metabolic model of an organism or community that the file does not name: 16 reactions and 15 genes.
The model file names no subsystems; reactions are grouped by the subsystem or pathway that their identifiers have in BiGG, VMH, KEGG or MetaCyc, so a group may be only a fragment of its pathway.

1. Aspartate kinase, EC 2.7.2.4
   L-Aspartate + ATP ⇌ 4-Phospho-L-aspartate + ADP  (cytosol)
   Genes: FGFGBCHD_01597

2. Aspartate-semialdehyde dehydrogenase, EC 1.2.1.11
   L-Aspartate 4-semialdehyde + NADP+ + Phosphate ⇌ 4-Phospho-L-aspartate + H+ + NADPH  (cytosol)
   Genes: FGFGBCHD_02324

3. L-allo-threonine dehydrogenase, EC 1.1.1.381
   L-Allo-threonine + NADP+ ⇌ L-2-Amino-3-oxobutanoate + H+ + NADPH  (cytosol)
   Genes: FGFGBCHD_01408 or FGFGBCHD_01464

4. Homoserine dehydrogenase (NADPH), EC 1.1.1.3
   L-Homoserine + NADP+ ⇌ L-Aspartate 4-semialdehyde + H+ + NADPH  (cytosol)
   Genes: FGFGBCHD_00615

5. Dihydrodipicolinate synthase
   L-Aspartate 4-semialdehyde + Pyruvate → 2,3-Dihydrodipicolinate + 2 H2O + H+  (cytosol)
   Genes: FGFGBCHD_01346 or FGFGBCHD_02327

6. Dihydrodipicolinate reductase (NADPH), EC 1.3.1.26
   2,3-Dihydrodipicolinate + H+ + NADPH → NADP+ + 2,3,4,5-Tetrahydrodipicolinate  (cytosol)
   Genes: FGFGBCHD_01387

7. Tetrahydrodipicolinate succinylase, EC 2.3.1.117
   H2O + Succinyl-CoA + 2,3,4,5-Tetrahydrodipicolinate → CoA + N-Succinyl-2-L-amino-6-oxoheptanedioate  (cytosol)
   Genes: FGFGBCHD_00299

8. Succinyldiaminopimelate transaminase, EC 2.6.1.17
   2-Oxoglutarate + N-Succinyl-LL-2,6-diaminoheptanedioate ⇌ L-Glutamate + N-Succinyl-2-L-amino-6-oxoheptanedioate  (cytosol)

9. Homoserine kinase, EC 2.7.1.39
   ATP + L-Homoserine → ADP + H+ + O-Phospho-L-homoserine  (cytosol)
   Genes: FGFGBCHD_00614

10. Threonine synthase, EC 4.2.3.1
   H2O + O-Phospho-L-homoserine → Phosphate + L-Threonine  (cytosol)
   Genes: FGFGBCHD_02045

11. Threonine aldolase, EC 4.1.2.48, 4.1.2.5
   L-Threonine → Acetaldehyde + Glycine  (cytosol)
   Genes: FGFGBCHD_01905

12. Succinyl-diaminopimelate desuccinylase, EC 3.5.1.18
   H2O + N-Succinyl-LL-2,6-diaminoheptanedioate → LL-2,6-Diaminoheptanedioate + Succinate  (cytosol)
   Genes: FGFGBCHD_01499

13. Diaminopimelate epimerase, EC 5.1.1.7
   LL-2,6-Diaminoheptanedioate ⇌ Meso-2,6-Diaminoheptanedioate  (cytosol)

14. Diaminopimelate decarboxylase, EC 4.1.1.20
   Meso-2,6-Diaminoheptanedioate + H+ → CO2 + L-Lysine  (cytosol)
   Genes: FGFGBCHD_01226

15. Lysine decarboxylase, EC 4.1.1.18
   H+ + L-Lysine → 1,5-Diaminopentane + CO2  (cytosol)
   Genes: FGFGBCHD_00511

16. L-allo-Threonine Aldolase
   L-Allo-threonine → Acetaldehyde + Glycine  (cytosol)

Genes: FGFGBCHD_02324, FGFGBCHD_01597, FGFGBCHD_01408, FGFGBCHD_01464, FGFGBCHD_01226, FGFGBCHD_01387, FGFGBCHD_01346, FGFGBCHD_02327, FGFGBCHD_00615, FGFGBCHD_00614, FGFGBCHD_00511, FGFGBCHD_01499, FGFGBCHD_00299, FGFGBCHD_01905, FGFGBCHD_02045

Subsystem: Threonine and Lysine Metabolism